One subsystem of Model Exported from COBRA Toolbox (emilpaulitz/PCM), a genome-scale metabolic model of an organism or community that the file does not name: 4 reactions and 4 genes.

1. sulfoquinovosyl transferase, EC 2.4.1.-
   UDP-6-sulfoquinovose [chloroplast] + [GL0201] DG(18:1(9Z)/16:0), prokaryotic [chloroplastMembrane] + 9.09135 prot_G01402 [chloroplast] -> Uridine diphosphate [chloroplast] + H+, proton [chloroplast] + [GL0501] SQDG(18:1(9Z)/16:0), prokaryotic [chloroplastMembrane]
   Genes: ATSah_0_5G10230

2. omega-6 fatty acid desaturase, chloroplastic, EC 1.14.19.23
   O2, oxygen [chloroplast] + 2 H+, proton [chloroplast] + 2 Reduced ferredoxin [chloroplast] + [GL0501] SQDG(18:1(9Z)/16:0), prokaryotic [chloroplastMembrane] + 91.6688 prot_G01168 [chloroplast] -> 2 H2O, water [chloroplast] + 2 Oxidized ferredoxin [chloroplast] + [GL0501] SQDG(18:2(9Z,12Z)/16:0), prokaryotic [chloroplastMembrane]
   Genes: ATSah_0_4G39280

3. sn-2 acyl-lipid omega-3 desaturase, chloroplastic, EC 1.14.19.35
   O2, oxygen [chloroplast] + 2 H+, proton [chloroplast] + 2 Reduced ferredoxin [chloroplast] + [GL0501] SQDG(18:2(9Z,12Z)/16:0), prokaryotic [chloroplastMembrane] + 70.4363 prot_G00831 [chloroplast] -> 2 H2O, water [chloroplast] + 2 Oxidized ferredoxin [chloroplast] + [GL0501] SQDG(18:3(9Z,12Z,15Z)/16:0), prokaryotic [chloroplastMembrane]
   Genes: ATSah_0_3G20030

4. sn-2 acyl-lipid omega-3 desaturase, chloroplastic, EC 1.14.19.35
   O2, oxygen [chloroplast] + 2 H+, proton [chloroplast] + 2 Reduced ferredoxin [chloroplast] + [GL0501] SQDG(18:2(9Z,12Z)/16:0), prokaryotic [chloroplastMembrane] + 67.7696 prot_G01377 [chloroplast] -> 2 H2O, water [chloroplast] + 2 Oxidized ferredoxin [chloroplast] + [GL0501] SQDG(18:3(9Z,12Z,15Z)/16:0), prokaryotic [chloroplastMembrane]
   Genes: ATSah_0_5G14320

Genes: ATSah_0_4G39280, ATSah_0_3G20030, ATSah_0_5G14320, ATSah_0_5G10230

Subsystem: sulfolipid synthesis, prokaryotic pathway